207340.11 (emmamglass/ProbioticsAndWomensHealth): Citrate cycle (TCA cycle)
Organism: Roseomonas mucosa
12 reactions and 20 genes.
The model file names no subsystems; reactions are grouped by the subsystem or pathway that their identifiers have in BiGG, VMH, KEGG or MetaCyc, so a group may be only a fragment of its pathway.
The model names genes by KEGG entries, such as ros:CTJ15_14785. These are probably homologs, not this organism's own genes.

- Succinate + Q <=> QH2 + Fumarate in the cytosol. Complex_II (EC 1.3.5.1), encoded by ros:CTJ15_14785 or rmuc:FOB66_04410 or ros:CTJ15_14795 or caba:SBC2_75270 or rmuc:FOB66_04420 or lpl:lp_3491 or dal:Dalk_4444.
- L-Malate <=> H2O + Fumarate in the cytosol. Fumarate Hydratase (EC 4.2.1.2), encoded by ccv:CCV52592_0433 or rmuc:FOB66_14515 or rmuc:FOB66_02090.
- ATP + CoA + Succinate <=> ADP + Phosphate + Succinyl-CoA in the cytosol. Succinate Thiokinase (EC 6.2.1.5), encoded by ros:CTJ15_14720 or rgi:RGI145_15975.
- Dihydrolipoamide-E + Succinyl-CoA <=> S-Succinyldihydrolipoamide-E + CoA in the cytosol. 2-oxoacid dehydrogenase family protein (EC 2.3.1.61), encoded by rmuc:FOB66_04490.
- Enzyme N6-(lipoyl)lysine + 3-Carboxy-1-hydroxypropyl-ThPP <=> TPP + S-Succinyldihydrolipoamide-E in the cytosol. 2-oxoglutarate dehydrogenase E1 component, putative / oxoglutarate decarboxylase, putative / alpha-ketoglutaric dehydrogenase, putative (EC 1.2.4.2), encoded by ros:CTJ15_14715.
- 2-Oxoglutarate + TPP + H+ => 3-Carboxy-1-hydroxypropyl-ThPP + CO2 in the cytosol. 2-Oxoglutarate Dehydrogenase E1 Component, Putative / Oxoglutarate Decarboxylase, Putative / Alpha-Ketoglutaric Dehydrogenase, Putative (EC 1.2.4.2), encoded by ros:CTJ15_14715.
- NAD + L-Malate <=> NADH + Oxaloacetate + H+ in the cytosol. Malate Dehydrogenase (Nad) (EC 1.1.1.299, 1.1.1.37), encoded by rmuc:FOB66_04470.
- H2O + Acetyl-CoA + Oxaloacetate => Citrate + CoA + H+ in the cytosol. Citrate Synthase (EC 2.3.3.1, 2.3.3.16, 2.3.3.3), encoded by ros:CTJ15_05415 or rmuc:FOB66_02790.
- Citrate <=> H2O + cis-Aconitate in the cytosol. Aconitate Hydratase (EC 4.2.1.3, 4.2.1.4), encoded by hyf:DTO96_101282 or ros:CTJ15_11465.
- H2O + cis-Aconitate <=> Isocitrate in the cytosol. Aconitate Hydratase, Cytoplasmic, Putative / Citrate Hydro-Lyase/Aconitase, Putative (EC 4.2.1.3), encoded by hyf:DTO96_101282 or ros:CTJ15_11465.
- Isocitrate + NADP <=> NADPH + H+ + Oxalosuccinate in the cytosol. Isocitrate:Nadp+ Oxidoreductase (EC 1.1.1.42), encoded by ros:CTJ15_23160.
- Oxalosuccinate + H+ => CO2 + 2-Oxoglutarate in the cytosol. IDH (ambiguous) (EC 1.1.1.42, 4.1.1.-), encoded by ros:CTJ15_23160.

Genes: rmuc:FOB66_04490, ros:CTJ15_14785, rmuc:FOB66_04410, ros:CTJ15_14795, caba:SBC2_75270, rmuc:FOB66_04420, lpl:lp_3491, dal:Dalk_4444, ros:CTJ15_14715, ros:CTJ15_05415, rmuc:FOB66_02790, ros:CTJ15_14720, rgi:RGI145_15975, ros:CTJ15_23160, hyf:DTO96_101282, ros:CTJ15_11465, rmuc:FOB66_04470, ccv:CCV52592_0433, rmuc:FOB66_14515, rmuc:FOB66_02090